One subsystem of iMF721 (SophiaSantos/DesignOptimizationMicrobialCommunities), a genome-scale metabolic model of an organism or community that the file does not name: 3 reactions.
The model file names no subsystems; reactions are grouped by the subsystem or pathway that their identifiers have in BiGG, VMH, KEGG or MetaCyc, so a group may be only a fragment of its pathway.

- H+ + H2CO3_CHO3 ⇌ H2O_H2O + CO2_CO2 in the cytosol. Carbonic acid hydro-lyase (EC 4.2.1.1), no gene assigned.
- 2 H+ + Carbamate_CH2NO2 ⇌ NH3_H4N + CO2_CO2 in the cytosol. carbamate hydro-lyase (EC 3.5.1.110, 4.2.1.104), no gene assigned.
- H2O_H2O + NO + Oxidized azurin ⇌ 2 H+ + Reduced azurin + Nitrite_NO2 in the cytosol. Reduced azurin:oxygen oxidoreductase (EC 1.7.2.1), no gene assigned.

Subsystem: Nitrogen metabolism